# Xylene degradation - Mycobacterium intracellulare subsp. chimaera
KEGG pathway mchi00622
Organism: Mycobacterium intracellulare subsp. chimaera (Prokaryotes > Bacteria > Actinomycetota > Mycobacterium)
Genes are placed on KEGG's reference pathway by orthology. The organism may not use every step.
Class: Metabolism > Xenobiotics biodegradation and metabolism

## Reactions
* 2-Hydroxy-2,4-pentadienoate => 4-Hydroxy-2-oxopentanoate. 2-Hydroxy-2,4-pentadienoate + H2O <=> 4-Hydroxy-2-oxopentanoate (R02601, EC 4.2.1.80). Catalysed by 2-keto-4-pentenoate hydratase: AN480_02675.
* 4-Hydroxy-2-oxopentanoate => Pyruvate + Acetaldehyde. Acetaldehyde + Pyruvate <=> 4-Hydroxy-2-oxopentanoate (R00750, EC 4.1.3.39). Catalysed by 4-hydroxy 2-oxovalerate aldolase: AN480_02685.
* Acetaldehyde <=> Acetyl-CoA. Acetaldehyde + CoA + NAD+ <=> Acetyl-CoA + NADH + H+ (R00228, EC 1.2.1.10). Catalysed by acetaldehyde dehydrogenase: AN480_02680.
* 2-Hydroxy-5-methyl-cis,cis-muconic semialdehyde => 2-Hydroxy-cis-hex-2,4-dienoate. 2-Hydroxy-5-methyl-cis,cis-muconic semialdehyde + H2O <=> Formate + 2-Hydroxy-cis-hex-2,4-dienoate (R05865, EC 3.7.1.9). Catalysed by 2-hydroxymuconate-semialdehyde hydrolase: AN480_04855.
